One subsystem of G61_gf (liaochen1988/Deep_learning_metabolomics_Sergei), a genome-scale metabolic model of an organism or community that the file does not name: 3 reactions and 2 genes.
The model file names no subsystems; reactions are grouped by the subsystem or pathway that their identifiers have in BiGG, VMH, KEGG or MetaCyc, so a group may be only a fragment of its pathway.

1. Inorganic diphosphatase, EC 3.6.1.1
   H2O + Diphosphate → H+ + 2 Phosphate  (cytosol)
   Genes: GCOGNHGI_00408
   Rhea 24576, 24577; KEGG R00004; MetaNetX MNXR100808

2. Inorganic triphosphatase, EC 3.6.1.25
   H2O + Inorganic triphosphate → H+ + Phosphate + Diphosphate  (cytosol)
   Genes: GCOGNHGI_00408
   Rhea 14157, 14158; KEGG R00138; MetaNetX MNXR103069

3. Phosphoenolpyruvate carboxylase, EC 4.1.1.31
   CO2 + H2O + Phosphoenolpyruvate → H+ + Oxaloacetate + Phosphate  (cytosol)
   Genes: GCOGNHGI_01060
   Rhea 23072, 23073; KEGG R00345; MetaNetX MNXR103096

Genes: GCOGNHGI_00408, GCOGNHGI_01060

Subsystem: Anaplerotic Reactions